1121947.8 (emmamglass/ProbioticsAndWomensHealth): Glycerophospholipid metabolism
Organism: Helcococcus sueciensis DSM 17243
6 reactions and 5 genes.
The model file names no subsystems; reactions are grouped by the subsystem or pathway that their identifiers have in BiGG, VMH, KEGG or MetaCyc, so a group may be only a fragment of its pathway.
Identifiers like apr:Apre_0918 are KEGG genes, often of other species, which seem to stand in for this genome's matching genes.

reaction | equation | compartment | EC | gene rule | PMID
1.1.1.8-RXN | Glycerol-3-phosphate + NAD <=> NADH + H+ + Glycerone-phosphate | cytosol | 1.1.1.8, 1.1.1.94 | apr:Apre_0918 | -
Glycerol-3-Phosphate Dehydrogenase (Nad(P)+)-(Nadp) | NADP + Glycerol-3-phosphate <=> NADPH + H+ + Glycerone-phosphate | cytosol | 1.1.1.94 | apr:Apre_0918 | -
CTP:phosphatidate cytidyltransferase | CTP + 1,2-diacyl-sn-glycerol 3-phosphate <=> PPi + CDP-diacylglycerol | cytosol | 2.7.7.41 | ped:ING2D1G_0860 | -
CDPdiacylglycerol:sn-glycerol-3-phosphate 3-phosphatidyltransferase | CDP-diacylglycerol + Glycerol-3-phosphate <=> CMP + H+ + Phosphatidylglycerophosphate | cytosol | 2.7.8.5 | apr:Apre_0617 | -
Phosphatidylglycerophosphate phosphohydrolase | Phosphatidylglycerophosphate + H2O <=> Phosphatidylglycerol + Phosphate | cytosol | 3.1.3.27 | bpu:BPUM_1917 | -
cardiolipin synthase | 2 Phosphatidylglycerol <=> Cardiolipin + Glycerol | cytosol | 2.7.8.- | sub:SUB0940 | -

Genes: bpu:BPUM_1917, apr:Apre_0918, sub:SUB0940, apr:Apre_0617, ped:ING2D1G_0860